One subsystem of Path2Models BMID000000141269, a genome-scale metabolic model of Polymorphum gilvum (strain LMG 25793 / CGMCC 1.9160 / SL003B-26A1): 19 reactions and 22 genes.
The model assigns no subsystems; reactions are grouped by the KEGG pathway of their KEGG reaction, so a group may be only a fragment of its pathway. Arrows are two-way because the pipeline did not curate directions.

reaction | equation | compartment | EC | gene rule | PMID
1-(5-phospho-D-ribosyl)-ATP:diphosphate phospho-alpha-D-ribosyl-transferase | ATP + 5-phosphoribosyl diphosphate <-> diphosphate(3-) + 1-(5-phospho-D-ribosyl)-ATP | intracellular | 2.4.2.17 | SL003B_3467 or SL003B_3468 or MetaCyc_GJ0L_3512_MONOMER or MetaCyc_GJ0L_3513_MONOMER | -
Phosphoribosyl-ATP pyrophosphohydrolase | H(+) + diphosphate(3-) + 1-(5-phosphoribosyl)-5'-AMP <-> 1-(5-phospho-D-ribosyl)-ATP + H2O | intracellular | 3.6.1.31 | SL003B_0014 or MetaCyc_GJ0L_15_MONOMER | -
D-erythro-1-(Imidazol-4-yl)glycerol 3-phosphate hydro-lyase | 3-(imidazol-4-yl)-2-oxopropyl phosphate(2-) + H2O <-> D-erythro-1-(imidazol-4-yl)glycerol 3-phosphate(2-) | intracellular | 4.2.1.19 | SL003B_0008 or MetaCyc_GJ0L_9_MONOMER | -
R04558 | H(+) + D-erythro-1-(imidazol-4-yl)glycerol 3-phosphate(2-) + 5-amino-1-(5-phospho-D-ribosyl)imidazole-4-carboxamide(2-) + L-glutamate <-> 5-[(5-phospho-1-deoxy-D-ribulos-1-ylimino)methylamino]-1-(5-phospho-D-ribosyl)imidazole-4-carboxamide + L-glutamine zwitterion | intracellular | 2.4.2.-, 4.1.3.- | SL003B_0013 or SL003B_0010 or MetaCyc_GJ0L_14_MONOMER | -
N-(5'-Phospho-D-ribosylformimino)-5-amino-1- (5''-phospho-D-ribosyl)-4-imidazolecarboxamide ketol-isomerase | 1-(5-phospho-D-ribosyl)-5-[(5-phospho-D-ribosylamino)methylideneamino]imidazole-4-carboxamide(4-) <-> 5-[(5-phospho-1-deoxy-D-ribulos-1-ylimino)methylamino]-1-(5-phospho-D-ribosyl)imidazole-4-carboxamide | intracellular | 5.3.1.16 | SL003B_0012 or MetaCyc_GJ0L_13_MONOMER | -
1-(5-phospho-D-ribosyl)-AMP 1,6-hydrolase | 1-(5-phospho-D-ribosyl)-5-[(5-phospho-D-ribosylamino)methylideneamino]imidazole-4-carboxamide(4-) <-> 1-(5-phosphoribosyl)-5'-AMP + H2O | intracellular | 3.5.4.19 | SL003B_1639 or MetaCyc_GJ0L_15_MONOMER | -
4-imidazolone-5-propanoate amidohydrolase | H(+) + H2O + 4-Imidazolone-5-propanoate <-> H(+) + N-formimidoyl-L-glutamate(1-) | intracellular | 3.5.2.7 | - | -
N-Formimino-L-glutamate formiminohydrolase | H2O + N-formimidoyl-L-glutamate(1-) <-> formamide + L-glutamate | intracellular | 3.5.3.8 | SL003B_4272 or MetaCyc_GJ0L_4321_MONOMER | -
5-Amino-2-oxopentanoate:2-oxoglutarate aminotransferase | 3-(imidazol-4-yl)-2-oxopropyl phosphate(2-) + L-glutamate <-> L-histidinol phosphate(1-) + 2-oxoglutarate | intracellular | 2.6.1.9 | SL003B_0213 or MetaCyc_GJ0L_214_MONOMER | -
R00270 | H(+) + H2O + 4-oxoglutaramate <-> H(+) + NH4(+) + 2-oxoglutarate | intracellular | - | - | -
L-histidine ammonia-lyase (urocanate-forming) | NH4(+) + trans-urocanate <-> L-histidine zwitterion | intracellular | 4.3.1.3 | - | -
L-histidine carboxy-lyase (histamine-forming) | H(+) + L-histidine zwitterion <-> CO(2) + histaminium | intracellular | 4.1.1.22, 4.1.1.28 | SL003B_3591 | -
L-histidinal:NAD+ oxidoreductase | H2O + L-histidinal + NAD(+) <-> 2 H(+) + NADH(2-) + L-histidine zwitterion | intracellular | 1.1.1.23 | SL003B_3104 or MetaCyc_GJ0L_3147_MONOMER | -
Imidazole acetaldehyde:NAD+ oxidoreductase | 2 H(+) + NADH(2-) + imidazole-4-acetate <-> imidazole-4-acetaldehyde + H2O + NAD(+) | intracellular | 1.2.1.3 | SL003B_3527 | -
L-Histidinol:NAD+ oxidoreductase | H(+) + NADH(2-) + L-histidinal <-> L-histidinol(1+) + NAD(+) | intracellular | 1.1.1.23 | SL003B_3104 or MetaCyc_GJ0L_3147_MONOMER | -
L-Histidinol-phosphate phosphohydrolase | L-histidinol(1+) + phosphate <-> L-histidinol phosphate(1-) + H2O | intracellular | 3.1.3.15 | MetaCyc_GJ0L_9_MONOMER | -
5-Formiminotetrahydrofolate:L-glutamate N-formiminotransferase | L-glutamate + 5-formimidoyltetrahydrofolate(2-) <-> N-formimidoyl-L-glutamate(1-) + (6S)-5,6,7,8-tetrahydrofolate | intracellular | 2.1.2.5, 4.3.1.4 | SL003B_4272 | -
4,5-Dihydro-4-oxo-5-imidazolepropanoate hydro-lyase | H(+) + 4-Imidazolone-5-propanoate <-> H(+) + H2O + trans-urocanate | intracellular | 4.2.1.49 | - | -
R04282 | H(+) + H2O + 4-Imidazolone-5-propanoate <-> H(+) + formyl-isoglutamine | intracellular | - | - | -

Genes: SL003B_4272, MetaCyc_GJ0L_4321_MONOMER, SL003B_3591, SL003B_3527, SL003B_3467, SL003B_3468, MetaCyc_GJ0L_3512_MONOMER, MetaCyc_GJ0L_3513_MONOMER, SL003B_3104, MetaCyc_GJ0L_3147_MONOMER, SL003B_0213, MetaCyc_GJ0L_214_MONOMER, SL003B_0008, MetaCyc_GJ0L_9_MONOMER, SL003B_0012, MetaCyc_GJ0L_13_MONOMER, SL003B_1639, MetaCyc_GJ0L_15_MONOMER, SL003B_0014, SL003B_0013, SL003B_0010, MetaCyc_GJ0L_14_MONOMER

Subsystem: Histidine metabolism